# Cardiolipin Biosynthesis CL(a-13:0/i-14:0/17:0/25:0) (PW522830)

Organism: Mus musculus
Category: Metabolic
Propagated by homology from PW396985

## Description
Cardiolipin (CL) is an important component of the inner mitochondrial membrane where it constitutes about 20% of the total lipid composition. It is essential for the optimal function of numerous enzymes that are involved in mitochondrial energy metabolism (Wikipedia). Cardiolipin biosynthesis occurs mainly in the mitochondria, but there also exists an alternative synthesis route for CDP-diacylglycerol that takes place in the endoplasmic reticulum. This second route may supplement this pathway. All membrane-localized enzymes are coloured dark green in the image. First, dihydroxyacetone phosphate (or glycerone phosphate) from glycolysis is used by the cytosolic enzyme glycerol-3-phosphate dehydrogenase [NAD(+)] to synthesize sn-glycerol 3-phosphate. Second, the mitochondrial outer membrane enzyme glycerol-3-phosphate acyltransferase esterifies an acyl-group to the sn-1 position of sn-glycerol 3-phosphate to form 1-acyl-sn-glycerol 3-phosphate (lysophosphatidic acid or LPA). Third, the enzyme 1-acyl-sn-glycerol-3-phosphate acyltransferase converts LPA into phosphatidic acid (PA or 1,2-diacyl-sn-glycerol 3-phosphate) by esterifying an acyl-group to the sn-2 position of the glycerol backbone. PA is then transferred to the inner mitochondrial membrane to continue cardiolipin synthesis. Fourth, magnesium-dependent phosphatidate cytidylyltransferase catalyzes the conversion of PA into CDP-diacylglycerol. Fifth, CDP-diacylglycerol--glycerol-3-phosphate 3-phosphatidyltransferase synthesizes phosphatidylglycerophosphate (PGP). Sixth, phosphatidylglycerophosphatase and protein-tyrosine phosphatase dephosphorylates PGP to form phosphatidylglycerol (PG). Last, cardiolipin synthase catalyzes the synthesis of cardiolipin by transferring a phosphatidyl group from a second CDP-diacylglycerol to PG. It requires a divalent metal cation cofactor.

## Reactions among these elements
1. Dihydroxyacetone phosphate + NADH => Glycerol 3-phosphate + NAD; enzyme: Glycerol-3-phosphate dehydrogenase [NAD(+)], cytoplasmic (Gpd1)
2. Anteisotridecanoyl-CoA + Glycerol 3-phosphate => Coenzyme A + LysoPA(a-13:0/0:0); enzyme: Glycerol-3-phosphate acyltransferase
3. LysoPA(a-13:0/0:0) + Isotetradecanoyl-CoA => PA(a-13:0/i-14:0) + Coenzyme A; enzyme: 1-Acyl-sn-glycerol-3-phosphate acyltransferase epsilon
4. Cytidine triphosphate + PA(a-13:0/i-14:0) => Pyrophosphate + CDP-DG(a-13:0/i-14:0); enzyme: Phosphatidate cytidylyltransferase 2
5. CDP-DG(a-13:0/i-14:0) + Glycerol 3-phosphate => PGP(a-13:0/i-14:0) + Cytidine monophosphate; enzyme: CDP-diacylglycerol--glycerol-3-phosphate 3-phosphatidyltransferase, mitochondrial

## Proteins
Glycerol-3-phosphate dehydrogenase [NAD(+)], cytoplasmic (Gpd1, P13707); Glycerol-3-phosphate dehydrogenase [NAD(+)], cytoplasmic (Gpd1, Q5DTS5); 1-Acyl-sn-glycerol-3-phosphate acyltransferase epsilon (Agpat5, Q9D1E8); 1-acyl-sn-glycerol-3-phosphate acyltransferase epsilon (Agpat5, Q8CGN6); Phosphatidate cytidylyltransferase 2 (Cds2, Q99L43); Phosphatidate cytidylyltransferase 2 (Cds2, Q6NSU1); CDP-diacylglycerol--glycerol-3-phosphate 3-phosphatidyltransferase, mitochondrial (Pgs1, Q8BHF7); CDP-diacylglycerol--glycerol-3-phosphate 3-phosphatidyltransferase, mitochondrial (Pgs1, Q8R4R7); Phosphatidylglycerophosphatase and protein-tyrosine phosphatase 1 (Ptpmt1, Q66GT5); Phosphatidylglycerophosphatase and protein-tyrosine phosphatase 1 (Ptpmt1, Q9D622); Glycerol-3-phosphate acyltransferase; Cardiolipin synthase

## Genes in the diagram
Gpam, Crls1

## Metabolites
Anteisotridecanoyl-CoA; CDP-DG(a-13:0/i-14:0); Coenzyme A; Cytidine monophosphate; Cytidine triphosphate; Dihydroxyacetone phosphate; Glycerol 3-phosphate; Hydrogen Ion; Isotetradecanoyl-CoA; LysoPA(a-13:0/0:0); NAD; NADH; PA(a-13:0/i-14:0); PG(16:0/16:0); PGP(a-13:0/i-14:0); Phosphate; Pyrophosphate; Water